AGORA2 Escherichia coli KTE189: Glycolysis/gluconeogenesis
Organism: Escherichia coli KTE189
38 reactions and 75 genes.

- H2O + Salicin 6-phosphate -> 2-(Hydroxymethyl)phenol + D-Glucose 6-phosphate in the cytosol. 6-phospho-beta-glucosidase (EC 3.2.1.86), encoded by WP_000643257.1 or A13O_RS00190 or WP_000078752.1 or WP_001350137.1 or A13O_RS11485 or WP_000012597.1 or A13O_RS04785. MetaNetX MNXR68225.
- D-Glucose 6-phosphate <-> beta-D-glucose 6-phosphate in the cytosol. alpha-D-Glucose 6-phosphate ketol-isomerase (EC 5.3.1.9), encoded by A13O_RS20065 or WP_000789981.1. MetaNetX MNXR69084.
- beta-D-glucose 6-phosphate <-> D-Fructose 6-phosphate in the cytosol. beta-D-Glucose 6-phosphate ketol-isomerase (EC 5.3.1.9), encoded by WP_000789981.1 or A13O_RS20065. MetaNetX MNXR82946.
- ATP + D-Fructose 6-phosphate -> ADP + D-Fructose 1,6-bisphosphate + H+ in the cytosol. Phosphofructokinase (EC 2.7.1.11), encoded by 1181735.3.2030_23.peg or 1181735.3.4526_22.peg. MetaNetX MNXR102507.
- D-Fructose 1,6-bisphosphate <-> Dihydroxyacetone phosphate + Glyceraldehyde 3-phosphate in the cytosol. Fructose-Bisphosphate Aldolase (EC 4.1.2.13), encoded by 1181735.3.2508_4.peg or 1181735.3.3309_5.peg or 1181735.3.3974_5.peg. Rhea 14732; KEGG R01068; MetaNetX MNXR99459.
- Dihydroxyacetone phosphate <-> Glyceraldehyde 3-phosphate in the cytosol. Triose-Phosphate Isomerase (EC 5.3.1.1), encoded by 1181735.3.4529_45.peg. KEGG R01015; MetaNetX MNXR104918.
- Glyceraldehyde 3-phosphate + NAD+ + phosphate <-> 3-Phospho-D-glyceroyl phosphate + H+ + NADH in the cytosol. Glyceraldehyde-3-Phosphate Dehydrogenase (EC 1.2.1.12, 1.2.1.59), encoded by 1181735.3.1763_11.peg. Rhea 10303; KEGG R01061; MetaNetX MNXR100040.
- 3-Phospho-D-glyceroyl phosphate + H2O -> 3-Phospho-D-glycerate + H+ + phosphate in the cytosol. Acylphosphatase (EC 3.6.1.7), encoded by A13O_RS14545. KEGG R01515; MetaNetX MNXR95410.
- 3-Phospho-D-glycerate + ATP <-> 3-Phospho-D-glyceroyl phosphate + ADP in the cytosol. Phosphoglycerate Kinase (EC 2.7.2.3), encoded by 1181735.3.3310_30.peg. Rhea 14804; KEGG R01512; MetaNetX MNXR102538.
- 3-Phospho-D-glyceroyl phosphate <-> 2,3-bisphosphonato-D-glycerate(5-) + H+ in the cytosol. Diphosphoglyceromutase (EC 5.4.2.4), encoded by A13O_RS08705. MetaNetX MNXR97765.
- D-Glycerate 2-phosphate <-> 3-Phospho-D-glycerate in the cytosol. Phosphoglycerate Mutase (EC 5.4.2.1, 5.4.2.11, 5.4.2.12), encoded by 1181735.3.166_33.peg or 1181735.3.925_33.peg. Rhea 15904; KEGG R01518; MetaNetX MNXR102547.
- D-Fructose 1,6-bisphosphate + H2O -> D-Fructose 6-phosphate + phosphate in the cytosol. Fructose-Bisphosphatase (EC 3.1.3.11), encoded by 1181735.3.3320_10.peg or 1181735.3.4535_10.peg or 1181735.3.4883_8.peg. MetaNetX MNXR99465.
- D-Glucose 6-phosphate <-> D-Fructose 6-phosphate in the cytosol. Glucose-6-Phosphate Isomerase (EC 5.3.1.9), encoded by 1181735.3.4643_27.peg. MetaNetX MNXR102535.
- beta D-Glucose 1-phosphate <-> beta-D-glucose 6-phosphate in the cytosol. phosphoglucomutase (EC 5.4.2.2), encoded by (A13O_RS12165 or WP_000775771.1) or (A13O_RS12165 or WP_000775771.1). MetaNetX MNXR6562.
- D-Glucose 1-phosphate <-> D-Glucose 6-phosphate in the cytosol. Phosphoglucomutase (EC 5.4.2.2, 5.4.2.5, 5.4.2.8), encoded by (A13O_RS16075 or WP_001295873.1) or (WP_000775771.1 or A13O_RS12165). KEGG R08639; MetaNetX MNXR102548.
- H2O + Salicin 6-phosphate -> 2-(Hydroxymethyl)phenol + beta-D-glucose 6-phosphate in the cytosol. Salicin 6 phosphate glucohydrolase (EC 3.2.1.86), encoded by (WP_000078752.1 or WP_001350137.1 or WP_000012597.1 or A13O_RS11485 or A13O_RS04785 or A13O_RS00190 or WP_000643257.1) or (WP_000078752.1 or A13O_RS11485 or WP_001350137.1 or WP_000012597.1 or A13O_RS04785 or A13O_RS00190 or WP_000643257.1). MetaNetX MNXR54928.
- Arbutin 6-phosphate + H2O -> D-Glucose 6-phosphate + Hydroquinone in the cytosol. Arbutin 6-phosphate glucohydrolase (EC 3.2.1.86), encoded by A13O_RS00190 or WP_000078752.1 or WP_001350137.1 or WP_000012597.1 or A13O_RS04785 or A13O_RS11485 or WP_000643257.1. MetaNetX MNXR80352.
- Arbutin 6-phosphate + H2O -> beta-D-glucose 6-phosphate + Hydroquinone in the cytosol. Arbutin 6-phosphate glucohydrolase (EC 3.2.1.86), encoded by (WP_000643257.1 or A13O_RS00190 or A13O_RS04785 or WP_001350137.1 or WP_000012597.1 or A13O_RS11485 or WP_000078752.1) or (WP_000078752.1 or WP_001350137.1 or WP_000012597.1 or A13O_RS04785 or A13O_RS11485 or A13O_RS00190 or WP_000643257.1). MetaNetX MNXR79708.
- alpha-D-Hexose 1-phosphate <-> alpha-D-Hexose 6-phosphate in the cytosol. alpha-D-Hexose 1-phosphate 1,6-phosphomutase, encoded by A13O_RS12165 or WP_000775771.1.
- Ethanol + NAD+ <-> Acetaldehyde + H+ + NADH in the cytosol. alcohol dehydrogenase (ethanol) (EC 1.1.1.1, 1.1.1.71), encoded by (A13O_RS01040 or WP_001519241.1 or A13O_RS18740 or WP_000737365.1 or WP_001288714.1 or A13O_RS11695 or A13O_RS16135 or WP_001467879.1 or A13O_RS12535 or WP_000234743.1 or WP_000645188.1 or A13O_RS21115 or WP_001058802.1 or A13O_RS17850) or (A13O_RS17850 or WP_001058802.1 or A13O_RS21115 or WP_000645188.1 or WP_000234743.1 or A13O_RS12535 or WP_001467879.1 or A13O_RS16135 or WP_001288714.1 or A13O_RS11695 or WP_000737365.1 or A13O_RS18740 or WP_001519241.1 or A13O_RS01040). Rhea 25293; KEGG R00754; MetaNetX MNXR95725.
- Acetaldehyde + H2O + NAD+ -> Acetate + 2 H+ + NADH in the cytosol. Aldehyde Dehydrogenase (Acetaldehyde, NAD) (EC 1.2.1.3, 1.2.1.5), encoded by WP_001075686.1 or WP_000183974.1 or WP_000153502.1 or WP_001535340.1. Rhea 25297; KEGG R00710; MetaNetX MNXR95749.
- Acetate + ATP + CoA -> Acetyl-CoA + AMP + Diphosphate in the cytosol. Acetyl Coenzyme A Synthetase (EC 6.2.1.1), encoded by A13O_RS19785 or WP_000078224.1. Rhea 23179; KEGG R00235; MetaNetX MNXR95413.
- S-Acetyldihydrolipoamide + CoA <-> Acetyl-CoA + dihydrolipoamide in the cytosol. pyruvate dehydrogenase (dihydrolipoamide) reversible (EC 2.3.1.12), encoded by A13O_RS22225. MetaNetX MNXR55828.
- dihydrolipoamide + NAD+ -> H+ + lipoamide + NADH in the cytosol. pyruvate dehydrogenase (dihydrolipoamide dehydrogenase) (EC 1.8.1.4), encoded by A13O_RS22220 or A13O_RS19900 or A13O_RS22220 or A13O_RS17965. MetaNetX MNXR55548.
- D-Glyceraldehyde + H2O + NAD+ -> D-glycerate + 2 H+ + NADH in the cytosol. aldehyde dehydrogenase D glyceraldehyde NAD, encoded by WP_001075686.1 or WP_000183974.1 or WP_000153502.1 or WP_001535340.1.
- 6-Phospho-beta-D-glucosyl-(1,4)-D-glucose + H2O -> D-Glucose 6-phosphate + D-glucose in the cytosol. 6-phospho-beta-glucosidase (EC 3.2.1.86), encoded by (WP_000643257.1 or A13O_RS00190 or WP_000012597.1 or WP_001350137.1 or A13O_RS04785 or A13O_RS11485 or WP_000078752.1) or (WP_000643257.1 or WP_000078752.1 or WP_000012597.1 or WP_001350137.1 or A13O_RS04785 or A13O_RS11485 or A13O_RS00190). MetaNetX MNXR93692.
- beta D-glucose <-> D-glucose in the cytosol. aldose 1-epimerase (glucose), reversible (EC 5.1.3.3), encoded by (A13O_RS21100 or A13O_RS15835) or A13O_RS15820. MetaNetX MNXR93728.
- ATP + D-glucose -> ADP + D-Glucose 6-phosphate + H+ in the cytosol. Hexokinase (D-Glucose:ATP) (EC 2.7.1.1, 2.7.1.2), encoded by A13O_RS07085 or WP_000170355.1. Rhea 17828; KEGG R00299; MetaNetX MNXR100612.
- D-Glycerate 2-phosphate <-> H2O + Phosphoenolpyruvate in the cytosol. Enolase (EC 4.2.1.11), encoded by 1181735.3.3145_3.peg. Rhea 10167; KEGG R00658; MetaNetX MNXR97932.
- ADP + H+ + Phosphoenolpyruvate -> ATP + Pyruvate in the cytosol. Pyruvate Kinase (EC 2.7.1.40), encoded by 1181735.3.1983_36.peg or 1181735.3.2167_36.peg. Rhea 18160; KEGG R00200; MetaNetX MNXR103371.
- L-lactate + NAD+ <-> H+ + NADH + Pyruvate in the cytosol. L-Lactate Dehydrogenase (EC 1.1.1.27), encoded by (A13O_RS18585 or A13O_RS00960) or (A13O_RS00960 or A13O_RS18585). Rhea 23447; KEGG R00703; MetaNetX MNXR101040.
- ATP + H2O + Pyruvate -> AMP + 2 H+ + Phosphoenolpyruvate + phosphate in the cytosol. phosphoenolpyruvate synthase (EC 2.7.9.2), encoded by WP_001535382.1 or A13O_RS10800. MetaNetX MNXR4414.
- ATP + D-Fructose 1-phosphate -> ADP + D-Fructose 1,6-bisphosphate + H+ in the cytosol. fructose-1-phosphate kinase (EC 2.7.1.56), encoded by (unknown gene and (A13O_RS08130 or WP_000091263.1)) or (A13O_RS15830 or WP_000053424.1). MetaNetX MNXR2301.
- D-Glucose 1-phosphate + H2O -> D-glucose + phosphate in the cytosol. Glucose-1-phosphatase, irreversible, encoded by A13O_RS14420.
- ATP + D-Glucose 1-phosphate + H+ -> ADP alpha-D-glucoside(2-) + Diphosphate in the cytosol. glucose-1-phosphate adenylyltransferase (EC 2.7.7.27), encoded by unknown gene and (WP_000253975.1 or A13O_RS01870). MetaNetX MNXR33815.
- ATP + beta D-glucose -> ADP + beta-D-glucose 6-phosphate + H+ in the cytosol. ATPD-glucose 6-phosphotransferase (EC 2.7.1.1), encoded by WP_000170355.1 or A13O_RS07085. MetaNetX MNXR5673.
- 3-Phospho-D-erythronate <-> H2O + Phosphoenol-4-deoxy-3-tetrulosonate in the cytosol. 3-Phospho-D-erythronate hydro-lyase, encoded by A13O_RS07665 or WP_001255577.1.
- ATP + D-Tagatose 6-phosphate -> ADP + H+ + D-Tagatose 1,6-biphosphate in the cytosol. Phosphofructokinase (EC 2.7.1.11), encoded by ((WP_000091263.1 or A13O_RS08130) and unknown gene) or A13O_RS20690 or (A13O_RS15830 or WP_000053424.1). MetaNetX MNXR4173.